# 2-Oxocarboxylic acid metabolism - Halomonas kashgarensis
KEGG pathway hka01210
Organism: Halomonas kashgarensis (Prokaryotes > Bacteria > other Gammaproteobacteria > Halomonas)
Derived from the reference map by orthology, which does not show that the pathway is active here.
Only part of this genome's gene assignments is listed here.
Class: Pathway map

Valine/isoleucine biosynthesis, pyruvate => valine / 2-oxobutanoate => isoleucine (module M00019, complete in this genome):
1. Pyruvate => (S)-2-Acetolactate. (S)-2-Acetolactate + CO2 <=> 2 Pyruvate (R00226, EC 2.2.1.6). Catalysed by acetolactate synthase I/III small subunit: ilvN (R5M92_13815).
2. (S)-2-Acetolactate <=> 3-Hydroxy-3-methyl-2-oxobutanoic acid (R05071, EC 1.1.1.86). Catalysed by ketol-acid reductoisomerase: ilvC (R5M92_13805).
3. 3-Hydroxy-3-methyl-2-oxobutanoic acid => (R)-2,3-Dihydroxy-3-methylbutanoate. (R)-2,3-Dihydroxy-3-methylbutanoate + NADP+ <=> 3-Hydroxy-3-methyl-2-oxobutanoic acid + NADPH + H+ (R04440, EC 1.1.1.86). Catalysed by ketol-acid reductoisomerase: ilvC.
* Alternative to steps 2-3: (S)-2-Acetolactate => (R)-2,3-Dihydroxy-3-methylbutanoate. (R)-2,3-Dihydroxy-3-methylbutanoate + NADP+ <=> (S)-2-Acetolactate + NADPH + H+ (R04439, EC 1.1.1.86). Catalysed by ketol-acid reductoisomerase: ilvC.
4. (R)-2,3-Dihydroxy-3-methylbutanoate => 3-Methyl-2-oxobutanoic acid. (R)-2,3-Dihydroxy-3-methylbutanoate <=> 3-Methyl-2-oxobutanoic acid + H2O (R04441, EC 4.2.1.9). Catalysed by dihydroxy-acid dehydratase: ilvD (R5M92_07525), ilvD (R5M92_08305).
5. 3-Methyl-2-oxobutanoic acid <=> L-Valine. Reaction R01214.
6. New starting compound: 2-Oxobutanoate => (S)-2-Aceto-2-hydroxybutanoate. Pyruvate + 2-Oxobutanoate <=> (S)-2-Aceto-2-hydroxybutanoate + CO2 (R08648, EC 2.2.1.6). Catalysed by acetolactate synthase I/III small subunit: ilvN.
7. (S)-2-Aceto-2-hydroxybutanoate <=> (R)-3-Hydroxy-3-methyl-2-oxopentanoate (R05069, EC 1.1.1.86). Catalysed by ketol-acid reductoisomerase: ilvC.
8. (R)-3-Hydroxy-3-methyl-2-oxopentanoate => (R)-2,3-Dihydroxy-3-methylpentanoate. (R)-2,3-Dihydroxy-3-methylpentanoate + NADP+ <=> (R)-3-Hydroxy-3-methyl-2-oxopentanoate + NADPH + H+ (R05068, EC 1.1.1.86). Catalysed by ketol-acid reductoisomerase: ilvC.
9. (R)-2,3-Dihydroxy-3-methylpentanoate => (S)-3-Methyl-2-oxopentanoic acid. (R)-2,3-Dihydroxy-3-methylpentanoate <=> (S)-3-Methyl-2-oxopentanoic acid + H2O (R05070, EC 4.2.1.9). Catalysed by dihydroxy-acid dehydratase: ilvD.
10. (S)-3-Methyl-2-oxopentanoic acid <=> L-Isoleucine. Reaction R02199.

Citrate cycle, first carbon oxidation, oxaloacetate => 2-oxoglutarate (module M00010, complete in this genome):
1. Oxaloacetate + Acetyl-CoA => Citrate. Citrate + CoA <=> Acetyl-CoA + H2O + Oxaloacetate (R00351, EC 2.3.3.1, 2.3.3.5). Catalysed by citrate synthase: gltA (R5M92_01640); 2-methylcitrate synthase: prpC (R5M92_02560).
2. Citrate => Isocitrate. Citrate <=> cis-Aconitate + H2O (R01325, EC 4.2.1.3). Catalysed by aconitate hydratase 2 / 2-methylisocitrate dehydratase: acnB (R5M92_05490); aconitate hydratase A / 2-methylisocitrate dehydratase: acnA (R5M92_13875). Then: Isocitrate <=> cis-Aconitate + H2O (R01900, EC 4.2.1.3). Catalysed by aconitate hydratase 2 / 2-methylisocitrate dehydratase: acnB; aconitate hydratase A / 2-methylisocitrate dehydratase: acnA. Alternatively: Citrate <=> Isocitrate (R01324, EC 4.2.1.3). Catalysed by aconitate hydratase 2 / 2-methylisocitrate dehydratase: acnB; aconitate hydratase A / 2-methylisocitrate dehydratase: acnA.
3. Isocitrate => 2-Oxoglutarate. Isocitrate + NADP+ <=> Oxalosuccinate + NADPH + H+ (R01899, EC 1.1.1.42). Catalysed by isocitrate dehydrogenase: icd (R5M92_01850). Then: Oxalosuccinate <=> 2-Oxoglutarate + CO2 (R00268, EC 1.1.1.42). Catalysed by isocitrate dehydrogenase: icd. Alternatively: Isocitrate + NADP+ <=> 2-Oxoglutarate + CO2 + NADPH + H+ (R00267, EC 1.1.1.42). Catalysed by isocitrate dehydrogenase: icd.

Leucine biosynthesis, 2-oxoisovalerate => 2-oxoisocaproate (module M00432, complete in this genome):
1. 3-Methyl-2-oxobutanoic acid + Acetyl-CoA => alpha-Isopropylmalate. alpha-Isopropylmalate + CoA <=> Acetyl-CoA + 3-Methyl-2-oxobutanoic acid + H2O (R01213, EC 2.3.3.13). Catalysed by 2-isopropylmalate synthase: leuA (R5M92_07235).
2. alpha-Isopropylmalate => (2R,3S)-3-Isopropylmalate. alpha-Isopropylmalate <=> 2-Isopropylmaleate + H2O (R03968, EC 4.2.1.33). Catalysed by 3-isopropylmalate/(R)-2-methylmalate dehydratase large subunit: leuC (R5M92_05805), leuC (R5M92_09730); 3-isopropylmalate/(R)-2-methylmalate dehydratase small subunit: leuD (R5M92_05800), leuD (R5M92_09725). Then: (2R,3S)-3-Isopropylmalate <=> 2-Isopropylmaleate + H2O (R04001, EC 4.2.1.33). Catalysed by 3-isopropylmalate/(R)-2-methylmalate dehydratase large subunit: leuC; 3-isopropylmalate/(R)-2-methylmalate dehydratase small subunit: leuD.
3. (2R,3S)-3-Isopropylmalate => 4-Methyl-2-oxopentanoate. (2R,3S)-3-Isopropylmalate + NAD+ <=> (2S)-2-Isopropyl-3-oxosuccinate + NADH + H+ (R04426, EC 1.1.1.85). Catalysed by 3-isopropylmalate dehydrogenase: leuB (R5M92_05795). Then: 4-Methyl-2-oxopentanoate + CO2 <=> (2S)-2-Isopropyl-3-oxosuccinate (R01652). Non-enzymatic.

Ornithine biosynthesis, glutamate => ornithine (module M00028, complete in this genome):
1. L-Glutamate => N-Acetyl-L-glutamate. Acetyl-CoA + L-Glutamate <=> CoA + N-Acetyl-L-glutamate (R00259, EC 2.3.1.1). Catalysed by amino-acid N-acetyltransferase: argA (R5M92_09030).
2. N-Acetyl-L-glutamate => N-Acetyl-L-glutamate 5-phosphate. ATP + N-Acetyl-L-glutamate <=> ADP + N-Acetyl-L-glutamate 5-phosphate (R02649, EC 2.7.2.8). Catalysed by acetylglutamate kinase: argB (R5M92_10125).
3. N-Acetyl-L-glutamate 5-phosphate => N-Acetyl-L-glutamate 5-semialdehyde. N-Acetyl-L-glutamate 5-semialdehyde + Orthophosphate + NADP+ <=> N-Acetyl-L-glutamate 5-phosphate + NADPH + H+ (R03443, EC 1.2.1.38). Catalysed by N-acetyl-gamma-glutamyl-phosphate reductase: argC (R5M92_15925).
4. N-Acetyl-L-glutamate 5-semialdehyde => N-Acetylornithine. Reaction R02283.
5. N-Acetylornithine => L-Ornithine. Reaction R00669 or R02282.

Isoleucine biosynthesis, pyruvate => 2-oxobutanoate (module M00535, partly present):
1. Pyruvate => (R)-2-Methylmalate. Reaction R07399.
2. (R)-2-Methylmalate => 2-Methylmaleate. (R)-2-Methylmalate <=> 2-Methylmaleate + H2O (R03896, EC 4.2.1.35). Catalysed by 3-isopropylmalate/(R)-2-methylmalate dehydratase large subunit: leuC; 3-isopropylmalate/(R)-2-methylmalate dehydratase small subunit: leuD.
3. 2-Methylmaleate => D-erythro-3-Methylmalate. 2-Methylmaleate + H2O <=> D-erythro-3-Methylmalate (R03898, EC 4.2.1.35). Catalysed by 3-isopropylmalate/(R)-2-methylmalate dehydratase large subunit: leuC; 3-isopropylmalate/(R)-2-methylmalate dehydratase small subunit: leuD.
4. D-erythro-3-Methylmalate => 2-Oxobutanoate. 2-Oxobutanoate + CO2 + NADH + H+ <=> D-erythro-3-Methylmalate + NAD+ (R00994, EC 1.1.1.85). Catalysed by 3-isopropylmalate dehydrogenase: leuB.

Further reactions:
* 4-Phospho-L-aspartate => L-Aspartate 4-semialdehyde. L-Aspartate 4-semialdehyde + Orthophosphate + NADP+ <=> 4-Phospho-L-aspartate + NADPH + H+ (R02291, EC 1.2.1.11). Catalysed by aspartate-semialdehyde dehydrogenase: asd (R5M92_05790).
* L-Aspartate 4-semialdehyde => L-2,4-Diaminobutanoate. L-Glutamate + L-Aspartate 4-semialdehyde <=> 2-Oxoglutarate + L-2,4-Diaminobutanoate (R06977, EC 2.6.1.76). Catalysed by diaminobutyrate-2-oxoglutarate transaminase: ectB (R5M92_04695).
* 2-Oxoglutarate <=> L-Glutamate. L-Alanine + 2-Oxoglutarate <=> Pyruvate + L-Glutamate (R00258, EC 2.6.1.2). Catalysed by alanine-synthesizing transaminase: R5M92_01950.
* Links 2-Oxoglutarate + L-Phenylalanine and L-Glutamate + Phenylpyruvate. L-Phenylalanine + 2-Oxoglutarate <=> Phenylpyruvate + L-Glutamate (R00694, EC 2.6.1.1). Catalysed by aspartate aminotransferase: R5M92_05710.
* Links 2-Oxoglutarate + L-Tyrosine and L-Glutamate + 3-(4-Hydroxyphenyl)pyruvate. L-Tyrosine + 2-Oxoglutarate <=> 3-(4-Hydroxyphenyl)pyruvate + L-Glutamate (R00734, EC 2.6.1.1). Catalysed by aspartate aminotransferase: R5M92_05710.
* 2-Oxoglutarate => Succinyl-CoA. 2-Oxoglutarate + CoA + NAD+ <=> Succinyl-CoA + CO2 + NADH + H+ (R08549, EC 1.2.1.105). Catalysed by dihydrolipoyl dehydrogenase: lpdA (R5M92_01675); 2-oxoglutarate dehydrogenase E2 component (dihydrolipoamide succinyltransferase): odhB (R5M92_01670).
* 2-Oxoadipate => Glutaryl-CoA. 2-Oxoadipate + CoA + NAD+ <=> Glutaryl-CoA + CO2 + NADH + H+ (R01933, EC 1.2.1.-). Catalysed by dihydrolipoyl dehydrogenase: lpdA; 2-oxoglutarate dehydrogenase E2 component (dihydrolipoamide succinyltransferase): odhB.
* Pyruvate => Acetyl-CoA. Pyruvate + CoA + NAD+ <=> Acetyl-CoA + CO2 + NADH + H+ (R00209, EC 1.2.1.104). Catalysed by pyruvate dehydrogenase E1 component: aceE (R5M92_12260); dihydrolipoyl dehydrogenase: lpdA; pyruvate dehydrogenase E2 component (dihydrolipoyllysine-residue acetyltransferase): aceF (R5M92_12255).
* 3-Methyl-2-oxobutanoic acid => 2-Methylpropanoyl-CoA. 3-Methyl-2-oxobutanoic acid + CoA + NAD+ <=> 2-Methylpropanoyl-CoA + CO2 + NADH + H+ (R01210, EC 1.2.1.25). Catalysed by dihydrolipoyl dehydrogenase: lpdA.
* (S)-3-Methyl-2-oxopentanoic acid => (S)-2-Methylbutanoyl-CoA. (S)-3-Methyl-2-oxopentanoic acid + CoA + NAD+ <=> (S)-2-Methylbutanoyl-CoA + CO2 + NADH + H+ (R03171, EC 1.2.1.25). Catalysed by dihydrolipoyl dehydrogenase: lpdA.
* Oxaloacetate <=> L-Aspartate. L-Aspartate + 2-Oxoglutarate <=> Oxaloacetate + L-Glutamate (R00355, EC 2.6.1.1). Catalysed by aspartate aminotransferase: R5M92_05710.
* alpha-Isopropylmalate => (2R,3S)-3-Isopropylmalate. (2R,3S)-3-Isopropylmalate <=> alpha-Isopropylmalate (R10170, EC 4.2.1.33). Catalysed by 3-isopropylmalate/(R)-2-methylmalate dehydratase large subunit: leuC; 3-isopropylmalate/(R)-2-methylmalate dehydratase small subunit: leuD.
* (2R,3S)-3-Isopropylmalate => 4-Methyl-2-oxopentanoate. (2R,3S)-3-Isopropylmalate + NAD+ <=> 4-Methyl-2-oxopentanoate + CO2 + NADH + H+ (R10052, EC 1.1.1.85). Catalysed by 3-isopropylmalate dehydrogenase: leuB.
* 4-Methyl-2-oxopentanoate => 3-Methylbutanoyl-CoA. 4-Methyl-2-oxopentanoate + CoA + NAD+ <=> 3-Methylbutanoyl-CoA + CO2 + NADH + H+ (R01651, EC 1.2.1.25). Catalysed by dihydrolipoyl dehydrogenase: lpdA.
* 2-(2'-Methylthio)ethylmalic acid <=> 3-(2'-Methylthio)ethylmalic acid (R08620, EC 4.2.1.170). Catalysed by 3-isopropylmalate/(R)-2-methylmalate dehydratase large subunit: leuC.
* 2-(3'-Methylthio)propylmalic acid <=> 3-(3'-Methylthio)propylmalic acid (R08624, EC 4.2.1.170). Catalysed by 3-isopropylmalate/(R)-2-methylmalate dehydratase large subunit: leuC.
* 2-(4'-Methylthio)butylmalic acid <=> 3-(4'-Methylthio)butylmalic acid (R08628, EC 4.2.1.170). Catalysed by 3-isopropylmalate/(R)-2-methylmalate dehydratase large subunit: leuC.
* 2-(5'-Methylthio)pentylmalic acid <=> 3-(5'-Methylthio)pentylmalic acid (R08634, EC 4.2.1.170). Catalysed by 3-isopropylmalate/(R)-2-methylmalate dehydratase large subunit: leuC.
* 2-(6'-Methylthio)hexylmalic acid <=> 3-(6'-Methylthio)hexylmalic acid (R08641, EC 4.2.1.170). Catalysed by 3-isopropylmalate/(R)-2-methylmalate dehydratase large subunit: leuC.
* 2-(7'-Methylthio)heptylmalic acid <=> 3-(7'-Methylthio)heptylmalic acid (R08645, EC 4.2.1.170). Catalysed by 3-isopropylmalate/(R)-2-methylmalate dehydratase large subunit: leuC.

Modules complete in this genome:
* Valine/isoleucine biosynthesis, pyruvate => valine / 2-oxobutanoate => isoleucine (M00019)
* Ornithine biosynthesis, glutamate => ornithine (M00028)
* Ectoine biosynthesis, aspartate => ectoine (M00033)
* Citrate cycle, first carbon oxidation, oxaloacetate => 2-oxoglutarate (M00010)
* Citrate cycle, second carbon oxidation, 2-oxoglutarate => oxaloacetate (M00011)
* Leucine biosynthesis, 2-oxoisovalerate => 2-oxoisocaproate (M00432)
* Pyruvate oxidation, pyruvate => acetyl-CoA (M00307)
